Purine and Pyrimidine Biosynthesis in Escherichia coli str. K-12 substr. MG1655
Subsystem of ijo1366_reduced (dmccloskey/SBaaS), a genome-scale metabolic model of Escherichia coli str. K-12 substr. MG1655. It holds 7 reactions and 5 genes.

1. CTP synthase (glutamine) (CTPS2), EC 6.3.4.2
   UTP + H2O + L-Glutamine + ATP => 2 H+ + CTP + L-Glutamate + ADP + Phosphate  (cytoplasm)
   Genes: pyrG [b2780]

2. dihydroorotic acid (menaquinone-8) (DHORD5)
   Menaquinone 8 + (S)-Dihydroorotate => Orotate + Menaquinol 8  (cytoplasm)
   Genes: pyrD [b0945] Closed in the default model.

3. Fumarate dependent DHORD (DHORDfum), EC 1.3.98.1
   (S)-Dihydroorotate + Fumarate => Orotate + Succinate  (cytoplasm) Closed in the default model.

4. GMP reductase (GMPR), EC 1.7.1.7
   NADPH + 2 H+ + GMP => NADP+ + IMP + Ammonium  (cytoplasm)
   Genes: guaC [b0104]

5. phosphoribosylglycinamide formyltransferase (GARFT), EC 2.1.2.2
   N1-(5-Phospho-D-ribosyl)glycinamide + 10-Formyltetrahydrofolate => H+ + N2-Formyl-N1-(5-phospho-D-ribosyl)glycinamide + 5,6,7,8-Tetrahydrofolate  (cytoplasm)
   Genes: purN [b2500]

6. GARFT_reverse
   N2-Formyl-N1-(5-phospho-D-ribosyl)glycinamide + H+ + 5,6,7,8-Tetrahydrofolate => N1-(5-Phospho-D-ribosyl)glycinamide + 10-Formyltetrahydrofolate  (cytoplasm)
   Genes: purN [b2500]

7. GAR transformylase-T (GART), EC 2.1.2, 2.1.2.-
   N1-(5-Phospho-D-ribosyl)glycinamide + Formate + ATP => ADP + H+ + Phosphate + N2-Formyl-N1-(5-phospho-D-ribosyl)glycinamide  (cytoplasm)
   Genes: purT [b1849]